One subsystem of AGORA2 Mycobacterium avium subsp paratuberculosis K 10, a genome-scale metabolic model of Mycobacterium avium subsp paratuberculosis K 10, version 2.01: 5 reactions and 5 genes.
Reactions are grouped by the subsystem they have in other AGORA2 strains.

1. Propanoate:CoA ligase (AMP-forming) irreversible
   ATP + proton + Propionate -> Propinol adenylate + Diphosphate  (cytoplasm)
   Genes: MAP_RS02075 or WP_003877063.1

2. Propinol Adenylate:Coa Ligase (AMP-Forming) Ec:6.2.1.17 Ec:6.2.1.1
   Propinol adenylate + Coenzyme A <-> AMP + proton + Propanoyl-CoA  (cytoplasm)
   Genes: WP_003877063.1 or MAP_RS02075
   MetaNetX MNXR5630

3. ATP:(R)-Glycerate 3-Phosphotransferase Ec:2.7.1.31
   ATP + D-glycerate -> 3-Phospho-D-glycerate + ADP + proton  (cytoplasm)
   Genes: MAP_RS09880
   MetaNetX MNXR2756

4. Isocitrate:NADP+ Oxidoreductase (Decarboxylating) Ec:1.1.1.42
   Isocitrate + Nicotinamide adenine dinucleotide phosphate <-> oxalatosuccinate(3-) + proton + Nicotinamide adenine dinucleotide phosphate - reduced  (cytoplasm)
   Genes: MAP_RS17770 or MAP_RS17765
   KEGG R01899; MetaNetX MNXR105340

5. Oxalosuccinate:NADP+ Oxidoreductase (Decarboxylating) Ec:1.1.1.42
   oxalatosuccinate(3-) + proton -> 2-Oxoglutarate + Carbon dioxide  (cytoplasm)
   Genes: MAP_RS17770 or MAP_RS17765
   KEGG R00268; MetaNetX MNXR105305

Genes: MAP_RS17770, MAP_RS17765, WP_003877063.1, MAP_RS02075, MAP_RS09880

Subsystem: Unassigned